One subsystem of AGORA2 Cutibacterium acnes HL086PA1, a genome-scale metabolic model of Cutibacterium acnes HL086PA1, version 2.01: 20 reactions and 9 genes.

1. S-adenosylmethione:2-demthylmenaquinole methyltransferase (menaquinone 8), EC 2.1.1.163
   2-Demethylmenaquinol 8 + S-Adenosyl-L-methionine -> S-Adenosyl-L-homocysteine + H+ + Menaquinol 8  (cytosol)

2. S-adenosylmethione:2-demthylmenaquinone methyltransferase (menaquinone 8)
   2-Demethylmenaquinone 8 + S-Adenosyl-L-methionine <-> S-Adenosyl-L-homocysteine + H+ + Menaquinone 8  (cytosol)
   Genes: 765093.3.2197.peg

3. Chorismate pyruvate lyase, EC 4.1.3.40
   chorismate -> 4-hydroxybenzoate + Pyruvate  (cytosol)

4. Hydroxybenzoate octaprenyltransferase, EC 2.5.1.39
   4-hydroxybenzoate + all-trans-Octaprenyl diphosphate -> 3-Octaprenyl-4-hydroxybenzoate + Diphosphate  (cytosol)

5. Octaprenyl-hydroxybenzoate decarboxylase, EC 4.1.1.-
   3-Octaprenyl-4-hydroxybenzoate + H+ -> 2-Octaprenylphenol + CO2  (cytosol)

6. 2-Octaprenylphenol hydroxylase (anaerobic)
   2-Octaprenylphenol + 2 ATP + 3 H2O + NAD+ -> 2-Octaprenyl-6-hydroxyphenol + 2 ADP + 3 H+ + NADH + 2 phosphate  (cytosol)

7. 2-octaprenyl-6-hydroxyphenol methylase, EC 2.1.1.222, 2.1.1.64
   2-Octaprenyl-6-hydroxyphenol + S-Adenosyl-L-methionine -> 2-Octaprenyl-6-methoxyphenol + S-Adenosyl-L-homocysteine + H+  (cytosol)

8. 2-octaprenyl-6-methoxyphenol hydroxylase (anaerobic), EC 1.14.13.-
   2-Octaprenyl-6-methoxyphenol + 2 ATP + 3 H2O + NAD+ -> 2-Octaprenyl-6-methoxy-1,4-benzoquinol + 2 ADP + 3 H+ + NADH + 2 phosphate  (cytosol)

9. 2-Octaprenyl-6-methoxy-benzoquinol methylase, EC 2.1.1.201
   2-Octaprenyl-6-methoxy-1,4-benzoquinol + S-Adenosyl-L-methionine -> 2-Octaprenyl-3-methyl-6-methoxy- 1,4-benzoquinol + S-Adenosyl-L-homocysteine + H+  (cytosol)

10. 2-Octaprenyl-3-methyl-6-methoxy-1,4-benzoquinol hydroxylase (anaerobic), EC 1.14.13.-
   2-Octaprenyl-3-methyl-6-methoxy- 1,4-benzoquinol + 2 ATP + 3 H2O + NAD+ -> 2-Octaprenyl-3-methyl-5-hydroxy-6-methoxy-1,4-benzoquinol + 2 ADP + 3 H+ + NADH + 2 phosphate  (cytosol)

11. 3-Dimethylubiquinonol 3-methyltransferase, EC 2.1.1.64
   2-Octaprenyl-3-methyl-5-hydroxy-6-methoxy-1,4-benzoquinol + S-Adenosyl-L-methionine -> S-Adenosyl-L-homocysteine + H+ + Ubiquinol-8  (cytosol)

12. isochorismate synthase, EC 5.4.99.6
   chorismate <-> Isochorismate  (cytosol)
   Genes: 765093.3.1622.peg

13. 2-succinyl-5-enolpyruvyl-6-hydroxy-3-cyclohexene-1-carboxylic-acid synthase, EC 2.2.1.9
   2-Oxoglutarate + H+ + Isochorismate -> 2-Succinyl-5-enolpyruvyl-6-hydroxy-3-cyclohexene-1-carboxylate + CO2  (cytosol)
   Genes: 765093.3.1621.peg

14. 2-succinyl-6-hydroxy-2,4-cyclohexadiene-1-carboxylate synthase, EC 4.2.99.20
   2-Succinyl-5-enolpyruvyl-6-hydroxy-3-cyclohexene-1-carboxylate -> 2-Succinyl-6-hydroxy-2,4-cyclohexadiene-1-carboxylate + Pyruvate  (cytosol)

15. O-succinylbenzoate-CoA synthase, EC 4.2.1.-
   2-Succinyl-6-hydroxy-2,4-cyclohexadiene-1-carboxylate -> H2O + o-Succinylbenzoate  (cytosol)
   Genes: 765093.3.1620.peg

16. o-succinylbenzoate-CoA ligase, EC 6.2.1.26
   ATP + CoA + o-Succinylbenzoate -> AMP + Diphosphate + O-Succinylbenzoyl-CoA  (cytosol)
   Genes: 765093.3.1625.peg

17. 1,4-dihydroxy-2-naphthoyl-CoA synthase
   H+ + O-Succinylbenzoyl-CoA -> 1,4-Dihydroxy-2-naphthoyl-CoA + H2O  (cytosol)
   Genes: HMPREF9591_RS03895

18. 1,4-dihydroxy-2-naphthoyl-CoA hydrolase
   1,4-Dihydroxy-2-naphthoyl-CoA + H2O -> CoA + 1,4-Dihydroxy-2-naphthoate + H+  (cytosol)
   Genes: 765093.3.1500.peg

19. 1,4-dihydroxy-2-naphthoate octaprenyltransferase
   1,4-Dihydroxy-2-naphthoate + all-trans-Octaprenyl diphosphate -> 2-Demethylmenaquinone 8 + CO2 + H+ + Diphosphate  (cytosol)
   Genes: 765093.3.2189.peg

20. naphthoate synthase, EC 4.1.3.36
   O-Succinylbenzoyl-CoA -> CoA + 1,4-Dihydroxy-2-naphthoate  (cytosol)
   Genes: 765093.3.1626.peg

Subsystem: Ubiquinone and other terpenoid-quinone biosynthesis